iCW773R (tibbdc/ECMpy): Cell Envelope Biosynthesis
Organism: Corynebacterium glutamicum ATCC 13032
64 reactions and 18 genes.
The model file names no subsystems; reactions are grouped by the subsystem or pathway that their identifiers have in BiGG, VMH, KEGG or MetaCyc, so a group may be only a fragment of its pathway.

1. 3-oxoacyl-[acyl-carrier-protein] reductase (n-C10:0) (3OAR100), EC 1.1.1.100
   3-Oxodecanoyl-[acyl-carrier protein] + H+ + NADPH → (R)-3-Hydroxydecanoyl-[acyl-carrier protein] + NADP+  (cytosol)
   Genes: CGL_RS01500 and CGL_RS03705

2. 3-hydroxyacyl-[acyl-carrier-protein] dehydratase (n-C10:0) (3HAD100), EC 2.3.1.85
   (R)-3-Hydroxydecanoyl-[acyl-carrier protein] → H2O + trans-Dec-2-enoyl-[acyl-carrier protein]  (cytosol)
   Genes: CGL_RS01515

3. enoyl-[acyl-carrier-protein] reductase (NADH) (n-C10:0) (EAR100x), EC 1.3.1.9
   H+ + NADH + trans-Dec-2-enoyl-[acyl-carrier protein] → Decanoyl-ACP (n-C10:0ACP) + NAD+  (cytosol)
   Genes: CGL_RS03590

4. enoyl-[acyl-carrier-protein] reductase (NADPH) (n-C10:0) (EAR100y), EC 1.3.1.10
   H+ + NADPH + trans-Dec-2-enoyl-[acyl-carrier protein] → Decanoyl-ACP (n-C10:0ACP) + NADP+  (cytosol)
   Genes: CGL_RS03590

5. trans-2-decenoyl-ACP isomerase (T2DECAI)
   trans-Dec-2-enoyl-[acyl-carrier protein] → cis-dec-3-enoyl-[acyl-carrier protein] (n-C10:1)  (cytosol)

6. 3-oxoacyl-[acyl-carrier-protein] reductase (n-C12:0) (3OAR120), EC 1.1.1.100
   3-Oxododecanoyl-[acyl-carrier protein] + H+ + NADPH → (R)-3-Hydroxydodecanoyl-[acyl-carrier protein] + NADP+  (cytosol)
   Genes: CGL_RS01500 and CGL_RS03705

7. 3-hydroxyacyl-[acyl-carrier-protein] dehydratase (n-C12:0) (3HAD120), EC 2.3.1.85
   (R)-3-Hydroxydodecanoyl-[acyl-carrier protein] → H2O + trans-Dodec-2-enoyl-[acyl-carrier protein]  (cytosol)
   Genes: CGL_RS01515

8. enoyl-[acyl-carrier-protein] reductase (NADH) (n-C12:0) (EAR120x), EC 1.3.1.9
   H+ + NADH + trans-Dodec-2-enoyl-[acyl-carrier protein] → Dodecanoyl-ACP (n-C12:0ACP) + NAD+  (cytosol)
   Genes: CGL_RS03590

9. enoyl-[acyl-carrier-protein] reductase (NADPH) (n-C12:0) (EAR120y), EC 1.3.1.10
   H+ + NADPH + trans-Dodec-2-enoyl-[acyl-carrier protein] → Dodecanoyl-ACP (n-C12:0ACP) + NADP+  (cytosol)
   Genes: CGL_RS03590

10. 3-oxoacyl-[acyl-carrier-protein] reductase (n-C14:0) (3OAR140), EC 1.1.1.100
   3-Oxotetradecanoyl-[acyl-carrier protein] + H+ + NADPH → (R)-3-Hydroxytetradecanoyl-[acyl-carrier protein] + NADP+  (cytosol)
   Genes: CGL_RS01500 and CGL_RS03705

11. 3-hydroxyacyl-[acyl-carrier-protein] dehydratase (n-C14:0) (3HAD140), EC 2.3.1.85
   (R)-3-Hydroxytetradecanoyl-[acyl-carrier protein] → H2O + trans-Tetradec-2-enoyl-[acyl-carrier protein]  (cytosol)
   Genes: CGL_RS01515

12. enoyl-[acyl-carrier-protein] reductase (NADH) (n-C14:0) (EAR140x), EC 1.3.1.9
   H+ + NADH + trans-Tetradec-2-enoyl-[acyl-carrier protein] → Myristoyl-ACP (n-C14:0ACP) + NAD+  (cytosol)
   Genes: CGL_RS03590

13. enoyl-[acyl-carrier-protein] reductase (NADPH) (n-C14:0) (EAR140y), EC 1.3.1.10
   H+ + NADPH + trans-Tetradec-2-enoyl-[acyl-carrier protein] → Myristoyl-ACP (n-C14:0ACP) + NADP+  (cytosol)
   Genes: CGL_RS03590

14. 3-oxoacyl-[acyl-carrier-protein] reductase (n-C16:0) (3OAR160), EC 1.1.1.100
   3-Oxohexadecanoyl-[acyl-carrier protein] + H+ + NADPH → R-3-hydroxypalmitoyl-[acyl-carrier protein] + NADP+  (cytosol)
   Genes: CGL_RS01500 and CGL_RS03705

15. 3-hydroxyacyl-[acyl-carrier-protein] dehydratase (n-C16:0) (3HAD160), EC 2.3.1.85
   R-3-hydroxypalmitoyl-[acyl-carrier protein] → H2O + trans-Hexadec-2-enoyl-[acyl-carrier protein]  (cytosol)
   Genes: CGL_RS01515

16. enoyl-[acyl-carrier-protein] reductase (NADH) (n-C16:0) (EAR160x), EC 1.3.1.9
   H+ + NADH + trans-Hexadec-2-enoyl-[acyl-carrier protein] → NAD+ + Palmitoyl-ACP (n-C16:0ACP)  (cytosol)
   Genes: CGL_RS03590

17. enoyl-[acyl-carrier-protein] reductase (NADPH) (n-C16:0) (EAR160y), EC 1.3.1.10
   H+ + NADPH + trans-Hexadec-2-enoyl-[acyl-carrier protein] → NADP+ + Palmitoyl-ACP (n-C16:0ACP)  (cytosol)
   Genes: CGL_RS03590

18. 3-oxoacyl-[acyl-carrier-protein] reductase (n-C18:0) (3OAR180), EC 1.1.1.100
   3-Oxooctadecanoyl-[acyl-carrier protein] + H+ + NADPH → (R)-3-Hydroxyoctadecanoyl-[acyl-carrier protein] + NADP+  (cytosol)
   Genes: CGL_RS01500 and CGL_RS03705

19. 3-hydroxyacyl-[acyl-carrier-protein] dehydratase (n-C18:0) (3HAD180), EC 2.3.1.85
   (R)-3-Hydroxyoctadecanoyl-[acyl-carrier protein] → H2O + trans-octadec-2-enoyl-[acyl-carrier protein]  (cytosol)
   Genes: CGL_RS01515

20. enoyl-[acyl-carrier-protein] reductase (NADH) (n-C18:0) (EAR180x), EC 1.3.1.9
   H+ + NADH + trans-octadec-2-enoyl-[acyl-carrier protein] → NAD+ + Octadecanoyl-ACP (n-C18:0ACP)  (cytosol)
   Genes: CGL_RS03590

21. enoyl-[acyl-carrier-protein] reductase (NADPH) (n-C18:0) (EAR180y), EC 1.3.1.10
   H+ + NADPH + trans-octadec-2-enoyl-[acyl-carrier protein] → NADP+ + Octadecanoyl-ACP (n-C18:0ACP)  (cytosol)
   Genes: CGL_RS03590

22. 3-oxoacyl-[acyl-carrier-protein] reductase (n-C4:0) (3OAR40), EC 1.1.1.100
   Acetoacetyl-ACP + H+ + NADPH → (3R)-3-Hydroxyacyl-[acyl-carrier protein] + NADP+  (cytosol)
   Genes: CGL_RS01500 and CGL_RS03705

23. 3-hydroxyacyl-[acyl-carrier-protein] dehydratase (n-C4:0) (3HAD40), EC 4.2.1.58
   (3R)-3-Hydroxyacyl-[acyl-carrier protein] → But-2-enoyl-[acyl-carrier protein] + H2O  (cytosol)
   Genes: CGL_RS01515

24. enoyl-[acyl-carrier-protein] reductase (NADH) (n-C4:0) (EAR40x), EC 1.3.1.9
   But-2-enoyl-[acyl-carrier protein] + H+ + NADH → Butyryl-ACP (n-C4:0ACP) + NAD+  (cytosol)
   Genes: CGL_RS03590

25. enoyl-[acyl-carrier-protein] reductase (NADPH) (n-C4:0) (EAR40y), EC 1.3.1.10
   But-2-enoyl-[acyl-carrier protein] + H+ + NADPH → Butyryl-ACP (n-C4:0ACP) + NADP+  (cytosol)
   Genes: CGL_RS03590

26. 3-oxoacyl-[acyl-carrier-protein] reductase (n-C6:0) (3OAR60), EC 1.1.1.100
   3-Oxohexanoyl-[acyl-carrier protein] + H+ + NADPH → (R)-3-Hydroxyhexanoyl-[acyl-carrier protein] + NADP+  (cytosol)
   Genes: CGL_RS01500 and CGL_RS03705

27. 3-hydroxyacyl-[acyl-carrier-protein] dehydratase (n-C6:0) (3HAD60), EC 2.3.1.85
   (R)-3-Hydroxyhexanoyl-[acyl-carrier protein] → H2O + trans-Hex-2-enoyl-[acyl-carrier protein]  (cytosol)
   Genes: CGL_RS01515

28. enoyl-[acyl-carrier-protein] reductase (NADH) (n-C6:0) (EAR60x), EC 1.3.1.9
   H+ + NADH + trans-Hex-2-enoyl-[acyl-carrier protein] → Hexanoyl-ACP (n-C6:0ACP) + NAD+  (cytosol)
   Genes: CGL_RS03590

29. enoyl-[acyl-carrier-protein] reductase (NADPH) (n-C6:0) (EAR60y), EC 1.3.1.10
   H+ + NADPH + trans-Hex-2-enoyl-[acyl-carrier protein] → Hexanoyl-ACP (n-C6:0ACP) + NADP+  (cytosol)
   Genes: CGL_RS03590

30. 3-oxoacyl-[acyl-carrier-protein] reductase (n-C8:0) (3OAR80), EC 1.1.1.100
   3-Oxooctanoyl-[acyl-carrier protein] + H+ + NADPH → (R)-3-Hydroxyoctanoyl-[acyl-carrier protein] + NADP+  (cytosol)
   Genes: CGL_RS01500 and CGL_RS03705

31. 3-hydroxyacyl-[acyl-carrier-protein] dehydratase (n-C8:0) (3HAD80), EC 2.3.1.85
   (R)-3-Hydroxyoctanoyl-[acyl-carrier protein] → H2O + trans-Oct-2-enoyl-[acyl-carrier protein]  (cytosol)
   Genes: CGL_RS01515

32. enoyl-[acyl-carrier-protein] reductase (NADH) (n-C8:0) (EAR80x), EC 1.3.1.9
   H+ + NADH + trans-Oct-2-enoyl-[acyl-carrier protein] → NAD+ + Octanoyl-ACP (n-C8:0ACP)  (cytosol)
   Genes: CGL_RS03590

33. enoyl-[acyl-carrier-protein] reductase (NADPH) (n-C8:0) (EAR80y), EC 1.3.1.10
   H+ + NADPH + trans-Oct-2-enoyl-[acyl-carrier protein] → NADP+ + Octanoyl-ACP (n-C8:0ACP)  (cytosol)
   Genes: CGL_RS03590

34. D-alanine-D-alanine ligase (reversible) (ALAALAr), EC 6.3.2.4
   2 D-Alanine + ATP → ADP + D-Alanyl-D-alanine + H+ + Phosphate  (cytosol)
   Genes: CGL_RS06575

35. UDP-N-acetylmuramoyl-L-alanyl-D-glutamyl-meso-2,6-diaminopimeloyl-D-alanyl-D-alanine synthetase (UGMDDS), EC 6.3.2.10
   D-Alanyl-D-alanine + ATP + UDP-N-acetylmuramoyl-L-alanyl-D-gamma-glutamyl-meso-2,6-diaminopimelate → ADP + H+ + Phosphate + UDP-N-acetylmuramoyl-L-alanyl-D-glutamyl-meso-2,6-diaminopimeloyl-D-alanyl-D-alanine  (cytosol)
   Genes: CGL_RS10735

36. phospho-N-acetylmuramoyl-pentapeptide-transferase (meso-2,6-diaminopimelate) (PAPPT3), EC 2.7.8.13
   Undecaprenyl phosphate + UDP-N-acetylmuramoyl-L-alanyl-D-glutamyl-meso-2,6-diaminopimeloyl-D-alanyl-D-alanine → Undecaprenyl-diphospho-N-acetylmuramoyl-L-alanyl-D-glutamyl-meso-2,6-diaminopimeloyl-D-alanyl-D-alanine + UMP  (cytosol)
   Genes: mraY

37. UDP-N-acetylglucosamine-N-acetylmuramyl-(pentapeptide)pyrophosphoryl-undecaprenol N-acetylglucosamine transferase (UAGPT3), EC 2.4.1.227
   UDP-N-acetyl-D-glucosamine + Undecaprenyl-diphospho-N-acetylmuramoyl-L-alanyl-D-glutamyl-meso-2,6-diaminopimeloyl-D-alanyl-D-alanine → H+ + Undecaprenyl-diphospho-N-acetylmuramoyl-(N-acetylglucosamine)-L-ala-D-glu-meso-2,6-diaminopimeloyl-D-ala-D-ala + UDP  (cytosol)
   Genes: murG(Cgl2158)

38. glucosamine-1-phosphate N-acetyltransferase (G1PACT), EC 2.3.1.157
   Acetyl-CoA + D-Glucosamine 1-phosphate → N-Acetyl-D-glucosamine 1-phosphate + CoA + H+  (cytosol)
   Genes: glmU

39. UDP-N-acetylglucosamine diphosphorylase (UAGDP), EC 2.3.1.157
   N-Acetyl-D-glucosamine 1-phosphate + H+ + UTP → Diphosphate + UDP-N-acetyl-D-glucosamine  (cytosol)
   Genes: glmU

40. glutamine-fructose-6-phosphate transaminase (GF6PTA), EC 2.6.1.16
   D-Fructose 6-phosphate + L-Glutamine → D-Glucosamine 6-phosphate + L-Glutamate  (cytosol)
   Genes: glmS

41. glutamate racemase (GLUR), EC 5.1.1.3
   D-Glutamate → L-Glutamate  (cytosol)
   Genes: murI(Cgl2509)

42. phosphoglucosamine mutase (PGAMT), EC 5.4.2.10
   D-Glucosamine 1-phosphate → D-Glucosamine 6-phosphate  (cytosol)
   Genes: glmM

43. UDP-N-acetylmuramoyl-L-alanine synthetase (UAMAS), EC 6.3.2.8
   L-Alanine + ATP + UDP-N-acetylmuramate → ADP + H+ + Phosphate + UDP-N-acetylmuramoyl-L-alanine  (cytosol)
   Genes: murC(Cgl2157)

44. UDP-N-acetylmuramoyl-L-alanyl-D-glutamate synthetase (UAMAGS), EC 6.3.2.9
   ATP + D-Glutamate + UDP-N-acetylmuramoyl-L-alanine → ADP + H+ + Phosphate + UDP-N-acetylmuramoyl-L-alanyl-D-glutamate  (cytosol)
   Genes: murD(Cgl2160)

45. UDP-N-acetylmuramoyl-L-alanyl-D-glutamyl-meso-2,6-diaminopimelate synthetase (UAAGDS), EC 6.3.2.13
   meso-2,6-Diaminoheptanedioate + ATP + UDP-N-acetylmuramoyl-L-alanyl-D-glutamate → ADP + H+ + Phosphate + UDP-N-acetylmuramoyl-L-alanyl-D-gamma-glutamyl-meso-2,6-diaminopimelate  (cytosol)
   Genes: murE(Cgl2163)

46. undecaprenyl-diphosphatase (UDCPDP), EC 3.6.1.27
   H2O + Undecaprenyl diphosphate → H+ + Phosphate + Undecaprenyl phosphate  (cytosol)
   Genes: CGL_RS07590

47. UDPgalactopyranose mutase (UDPGALM), EC 5.4.99.9
   UDPgalactose → UDP-D-galacto-1,4-furanose  (cytosol)
   Genes: glf

48. 3-oxoacyl-[acyl-carrier-protein] reductase (n-C12:1) (3OAR121), EC 1.1.1.100
   3-oxo-cis-dodec-5-enoyl-[acyl-carrier protein] + H+ + NADPH → (R)-3-hydroxy-cis-dodec-5-enoyl-[acyl-carrier protein] + NADP+  (cytosol)
   Genes: CGL_RS01500 and CGL_RS03705

49. 3-hydroxyacyl-[acyl-carrier-protein] dehydratase (n-C12:1) (3HAD121), EC 2.3.1.85
   (R)-3-hydroxy-cis-dodec-5-enoyl-[acyl-carrier protein] → H2O + trans-3-cis-5-dodecenoyl-[acyl-carrier protein]  (cytosol)
   Genes: CGL_RS01515

50. enoyl-[acyl-carrier-protein] reductase (NADH) (n-C12:1) (EAR121x), EC 1.3.1.9
   H+ + NADH + trans-3-cis-5-dodecenoyl-[acyl-carrier protein] → cis-dodec-5-enoyl-[acyl-carrier protein] (n-C12:1) + NAD+  (cytosol)
   Genes: CGL_RS03590

51. enoyl-[acyl-carrier-protein] reductase (NADPH) (n-C12:1) (EAR121y), EC 1.3.1.10
   H+ + NADPH + trans-3-cis-5-dodecenoyl-[acyl-carrier protein] → cis-dodec-5-enoyl-[acyl-carrier protein] (n-C12:1) + NADP+  (cytosol)
   Genes: CGL_RS03590

52. 3-oxoacyl-[acyl-carrier-protein] reductase (n-C14:1) (3OAR141), EC 1.1.1.100
   3-oxo-cis-myristol-7-eoyl-[acyl-carrier protein] + H+ + NADPH → (R)-3-hydroxy-cis-myristol-7-eoyl-[acyl-carrier protein] + NADP+  (cytosol)
   Genes: CGL_RS01500 and CGL_RS03705

53. 3-hydroxyacyl-[acyl-carrier-protein] dehydratase (n-C14:1) (3HAD141), EC 2.3.1.85
   (R)-3-hydroxy-cis-myristol-7-eoyl-[acyl-carrier protein] → H2O + trans-3-cis-7-myristoleoyl-[acyl-carrier protein]  (cytosol)
   Genes: CGL_RS01515

54. enoyl-[acyl-carrier-protein] reductase (NADH) (n-C14:1) (EAR141x), EC 1.3.1.9
   H+ + NADH + trans-3-cis-7-myristoleoyl-[acyl-carrier protein] → NAD+ + cis-tetradec-7-enoyl-[acyl-carrier protein] (n-C14:1)  (cytosol)
   Genes: CGL_RS03590

55. enoyl-[acyl-carrier-protein] reductase (NADPH) (n-C14:1) (EAR141y), EC 1.3.1.10
   H+ + NADPH + trans-3-cis-7-myristoleoyl-[acyl-carrier protein] → NADP+ + cis-tetradec-7-enoyl-[acyl-carrier protein] (n-C14:1)  (cytosol)
   Genes: CGL_RS03590

56. 3-oxoacyl-[acyl-carrier-protein] reductase (n-C16:1) (3OAR161), EC 1.1.1.100
   3-oxo-cis-palm-9-eoyl-[acyl-carrier protein] + H+ + NADPH → (R)-3-hydroxy-cis-palm-9-eoyl-[acyl-carrier protein] + NADP+  (cytosol)
   Genes: CGL_RS01500 and CGL_RS03705

57. 3-hydroxyacyl-[acyl-carrier-protein] dehydratase (n-C16:1) (3HAD161), EC 2.3.1.85
   (R)-3-hydroxy-cis-palm-9-eoyl-[acyl-carrier protein] → H2O + trans-3-cis-9-palmitoleoyl-[acyl-carrier protein]  (cytosol)
   Genes: CGL_RS01515

58. enoyl-[acyl-carrier-protein] reductase (NADH) (n-C16:1) (EAR161x), EC 1.3.1.9
   H+ + NADH + trans-3-cis-9-palmitoleoyl-[acyl-carrier protein] → cis-hexadec-9-enoyl-[acyl-carrier protein] (n-C16:1) + NAD+  (cytosol)
   Genes: CGL_RS03590

59. enoyl-[acyl-carrier-protein] reductase (NADPH) (n-C16:1) (EAR161y), EC 1.3.1.10
   H+ + NADPH + trans-3-cis-9-palmitoleoyl-[acyl-carrier protein] → cis-hexadec-9-enoyl-[acyl-carrier protein] (n-C16:1) + NADP+  (cytosol)
   Genes: CGL_RS03590

60. 3-oxoacyl-[acyl-carrier-protein] reductase (n-C18:1) (3OAR181), EC 1.1.1.100
   3-oxo-cis-vacc-11-enoyl-[acyl-carrier protein] + H+ + NADPH → (R)-3-hydroxy-cis-vacc-11-enoyl-[acyl-carrier protein] + NADP+  (cytosol)
   Genes: CGL_RS01500 and CGL_RS03705

61. 3-hydroxyacyl-[acyl-carrier-protein] dehydratase (n-C18:1) (3HAD181), EC 2.3.1.85
   (R)-3-hydroxy-cis-vacc-11-enoyl-[acyl-carrier protein] → H2O + trans-3-cis-11-vacceoyl-[acyl-carrier protein]  (cytosol)
   Genes: CGL_RS01515

62. enoyl-[acyl-carrier-protein] reductase (NADH) (n-C18:1) (EAR181x), EC 1.3.1.9
   H+ + NADH + trans-3-cis-11-vacceoyl-[acyl-carrier protein] → NAD+ + cis-octadec-11-enoyl-[acyl-carrier protein] (n-C18:1)  (cytosol)
   Genes: CGL_RS03590

63. enoyl-[acyl-carrier-protein] reductase (NADPH) (n-C18:1) (EAR181y), EC 1.3.1.10
   H+ + NADPH + trans-3-cis-11-vacceoyl-[acyl-carrier protein] → NADP+ + cis-octadec-11-enoyl-[acyl-carrier protein] (n-C18:1)  (cytosol)
   Genes: CGL_RS03590

64. glucose-1-phosphate thymidylyltransferase (G1PTT), EC 2.7.7.24
   dTTP + D-Glucose 1-phosphate + H+ → dTDPglucose + Diphosphate  (cytosol)
   Genes: rfbA